L-rhamnose degradation I in an organism or community that the file does not name
Subsystem of output_pathwaytools_CFT073 (PaulineGHG/aucomana), a genome-scale metabolic model of an organism or community that the file does not name. It holds 4 reactions and 3 genes.

1. L-rhamnose isomerase
   β-L-rhamnopyranose ⇌ keto-L-rhamnulose  (cytosol)
   Genes: c4852

2. RXN-15356
   keto-L-rhamnulose → L-rhamnulofuranose  (cytosol)

3. Rhamnulokinase
   L-rhamnulofuranose + ATP → H+ + L-rhamnulose 1-phosphate + ADP  (cytosol)
   Genes: c4853

4. Rhamnulose-1-phosphate aldolase
   L-rhamnulose 1-phosphate ⇌ (S)-lactaldehyde + glycerone phosphate  (cytosol)
   Genes: c4851

Genes: c4852, c4853, c4851